585528.11 (emmamglass/bacterialvaginosis_interactions): Chloroalkane and chloroalkene degradation
Organism: Gardnerella vaginalis ATCC 14018 = JCM 11026
3 reactions and 3 genes.
The model file names no subsystems; reactions are grouped by the subsystem or pathway that their identifiers have in BiGG, VMH, KEGG or MetaCyc, so a group may be only a fragment of its pathway.
The model names genes by KEGG entries, such as gvg:HMPREF0421_21285. These are probably homologs, not this organism's own genes.

1. cis-3-Chloro-2-propene-1-ol:NAD+ oxidoreductase (rxn14089_c), EC 1.1.1.1
   cis-3-Chloro-2-propene-1-ol + NAD <-> cis-3-Chloroallyl aldehyde + NADH + H+  (cytosol)
   Genes: gvg:HMPREF0421_21285 or gvg:HMPREF0421_20841

2. Reduced Ferredoxin:Acetylene Oxidoreductase (Atp-Hydrolysing) (rxn06926_c), EC 1.18.6.1
   Ethyne + H2O + ATP + H+ + Reducedferredoxin <-> Ethylene + ADP + Phosphate + Oxidizedferredoxin  (cytosol)
   Genes: cyp:PCC8801_1785

3. rxn04782 (rxn04782_c), EC 4.1.1.-
   H+ + 3-Oxopropanoate <-> CO2 + Acetaldehyde  (cytosol)